Cardiolipin Biosynthesis CL(18:4(6Z,9Z,12Z,15Z)/16:1(9Z)/18:4(6Z,9Z,12Z,15Z)/18:4(6Z,9Z,12Z,15Z)) (SMP0219329)

Organism: Homo sapiens
Category: Metabolite Pathway / Metabolic

Summary:
Cardiolipin (CL) is an important component of the inner mitochondrial membrane where it constitutes about 20% of the total lipid composition. It is essential for the optimal function of numerous enzymes that are involved in mitochondrial energy metabolism (Wikipedia). Cardiolipin biosynthesis occurs mainly in the mitochondria, but there also exists an alternative synthesis route for CDP-diacylglycerol that takes place in the endoplasmic reticulum. This second route may supplement this pathway. All membrane-localized enzymes are coloured dark green in the image. First, dihydroxyacetone phosphate (or glycerone phosphate) from glycolysis is used by the cytosolic enzyme glycerol-3-phosphate dehydrogenase [NAD(+)] to synthesize sn-glycerol 3-phosphate. Second, the mitochondrial outer membrane enzyme glycerol-3-phosphate acyltransferase esterifies an acyl-group to the sn-1 position of sn-glycerol 3-phosphate to form 1-acyl-sn-glycerol 3-phosphate (lysophosphatidic acid or LPA). Third, the enzyme 1-acyl-sn-glycerol-3-phosphate acyltransferase converts LPA into phosphatidic acid (PA or 1,2-diacyl-sn-glycerol 3-phosphate) by esterifying an acyl-group to the sn-2 position of the glycerol backbone. PA is then transferred to the inner mitochondrial membrane to continue cardiolipin synthesis. Fourth, magnesium-dependent phosphatidate cytidylyltransferase catalyzes the conversion of PA into CDP-diacylglycerol. Fifth, CDP-diacylglycerol--glycerol-3-phosphate 3-phosphatidyltransferase synthesizes phosphatidylglycerophosphate (PGP). Sixth, phosphatidylglycerophosphatase and protein-tyrosine phosphatase dephosphorylates PGP to form phosphatidylglycerol (PG). Last, cardiolipin synthase catalyzes the synthesis of cardiolipin by transferring a phosphatidyl group from a second CDP-diacylglycerol to PG. It requires a divalent metal cation cofactor.

Reactions among these elements:
1. Dihydroxyacetone phosphate + NADH => Glycerol 3-phosphate + NAD; catalysed by Glycerol-3-phosphate dehydrogenase [NAD(+)], cytoplasmic (GPD1)
2. Stearidonoyl-CoA + Glycerol 3-phosphate => Coenzyme A + LysoPA(18:4(6Z,9Z,12Z,15Z)/0:0); catalysed by Glycerol-3-phosphate acyltransferase (GPAM)

Proteins:
Glycerol-3-phosphate dehydrogenase [NAD(+)], cytoplasmic (GPD1, P21695); 1-Acyl-sn-glycerol-3-phosphate acyltransferase epsilon (AGPAT5, Q9NUQ2); Phosphatidate cytidylyltransferase 2 (CDS2, O95674); CDP-diacylglycerol--glycerol-3-phosphate 3-phosphatidyltransferase, mitochondrial (PGS1, Q32NB8); Phosphatidylglycerophosphatase and protein-tyrosine phosphatase 1 (PTPMT1, Q8WUK0); Cardiolipin synthase (CRLS1, Q9UJA2); Glycerol-3-phosphate acyltransferase

Genes in the diagram:
GPAM

Metabolites:
Coenzyme A; Cytidine monophosphate; Cytidine triphosphate; Dihydroxyacetone phosphate; Glycerol 3-phosphate; Hydrogen Ion; LysoPA(18:4(6Z,9Z,12Z,15Z)/0:0); NAD; NADH; PA(18:4(6Z,9Z,12Z,15Z)/16:1(9Z)); Palmitoleyl-CoA; PG(16:0/16:0); Phosphate; Pyrophosphate; Stearidonoyl-CoA; Water

References:
PMID 16678169, PMID 21173190, PMID 22409430, PMID 18238778, PMID 16460752, PMID 24549054, PMID 7772607, PMID 14702039, PMID 17974005